AGORA2 Streptococcus agalactiae 2603V R: Exchange/demand reaction
Organism: Streptococcus agalactiae 2603V R
474 reactions and 143 genes.

1. Demand for ATP, Cytosolic (DM_atp_c_)
   ATP + H2O → ADP + H+ + phosphate  (cytosol)
   MetaNetX MNXR892

2. DNA replication (dreplication)
   → DNA replication  (cytosol)
   Genes: (NP_687647.1 or SAG0623) and (SAG1427 or NP_688424.1) and SAG0787 and SAG0001 and unknown gene and (NP_687972.1 or SAG0960) and SAG0724 and SAG1154 and (NP_688016.1 or SAG1005) and SAG0505 and SAG1142 and SAG0939 and (SAG0566 or SAG1713 or SAG1863 or NP_687215.1 or NP_688703.1 or SAG0565) and (SAG1595 or NP_688586.1) and SAG1153 and SAG0002 and (NP_688585.1 or SAG1594) and (SAG0828 or NP_687843.1) and (SAG1870 or SAG1621) and SAG0850 and SAG1574 and unknown gene and SAG0315

3. Protein biosynthesis (pbiosynthesis)
   → Protein biosynthesis  (cytosol)
   Genes: SAG0064 and SAG0075 and (NP_689093.1 or SAG2108) and SAG1429 and SAG1770 and SAG0060 and (SAG0158 or NP_687193.1) and SAG1771 and (NP_689088.1 or SAG2103) and SAG0871 and SAG0085 and (NP_687476.1 or SAG0445) and (SAG0810 or NP_687825.1) and SAG0270 and (SAG2107 or NP_689092.1) and SAG0215 and SAG0068 and SAG0066 and (SAG0485 or NP_687515.1) and SAG1302 and SAG0950 and SAG0070 and SAG2140 and SAG0062 and SAG0083 and SAG1668 and (SAG0071 or SAG1754) and SAG1358 and SAG0061 and SAG0069 and SAG1712 and SAG0214 and SAG0077 and SAG1519 and (NP_687390.1 or SAG0356) and SAG2137 and SAG1793 and SAG1832 and SAG0057 and SAG0129 and (SAG0207 or NP_687242.1) and SAG0202 and SAG0065 and (NP_687350.1 or SAG0316) and (NP_687555.1 or SAG0526) and SAG0072 and SAG1669 and SAG0074 and SAG1368 and SAG0063 and SAG0073 and SAG0076 and SAG0058 and (NP_687149.1 or SAG0113) and SAG0082 and SAG0869 and SAG0268 and (NP_688550.1 or SAG1557) and NP_688902.1 and SAG2109 and (NP_689153.1 or SAG2168) and (NP_687726.1 or SAG0711) and (SAG2065 or SAG2110 or SAG1484) and SAG0067 and SAG1370 and SAG0750 and SAG1714 and SAG0014 and SAG0081 and SAG0536 and (NP_689043.1 or SAG2057) and SAG0544 and SAG1667 and SAG1382 and SAG0059 and SAG1301 and SAG1383

4. RNA transcription (rtranscription)
   → RNA transcription  (cytosol)
   Genes: unknown genes and SAG0719 and SAG1341 and SAG0720 and (NP_687738.1 or SAG0723) and SAG1354 and (NP_688423.1 or SAG1426) and SAG0084 and SAG0408 and SAG0160 and SAG0161 and SAG0378

Boundary reactions, cytosol, leaves the system: 5-deoxyribose; 5-Methylthio-D-ribose; Hydroquinone; Sodium; Biotin; 5-Deoxyadenosine; teichuronic acid (GlcA + GalNac, 45 repeating unit).

Boundary reactions, cytosol, both ways: 4,5-dihydroxy-2,3-pentanedione; Produced biomass; Peptidoglycan polymer (n-1 subunits); Sulfur.

Boundary reactions, extracellular space, both ways: 1-hydroxy S-ibuprofen; 1-hydroxy S-ibuprofen-glucuronide; 1-OH-midazolam-glucuronide; 1-OH-midazolam; meso-2,6-Diaminoheptanedioate; 2-hydroxy-atorvastatin-acid / ortho-hydroxy-atorvastatin acid; 2-hydroxy-atorvastatin-acyl-glucuronide; 2-hydroxy-atorvastatin-lactone / ortho-hydroxy-atorvastatin lactone; 2-hydroxy-atorvastatin-lactone-glucuronide; 2-hydroxy-S-ibuprofen; 2-hydroxy S-ibuprofen-glucuronide; 2-Hydroxycarbamazepine; 2-Hydroxy Carbamazepine Glucuronide; 2-Hydroxymetronidazole; 2-Hydroxymetronidazole Glucuronide; 3-hydroxy S-ibuprofen; 3-hydroxy S-ibuprofen-glucuronide; 3-methoxy-acetaminophen; 3-Hydroxycarbamazepine; 3-Hydroxy Carbamazepine Glucuronide; 3-Hydroxydesloratadine; 3-Hydroxydesloratadine Glucuronide; 3-Hydroxy N-Desethylamiodarone (3-Hydroxy_MDEA) (M8); 3-Hydroxy N-Desethylamiodarone Glucuronide (3-Hydroxy_MDEA_Glc) (M15); 3-Hydroxymorphinan; 3-Hydroxymorphinan O-Glucuronide; 4-Amino-5-hydroxymethyl-2-methylpyrimidine; 4-Dehydroxytempol; 4-Dehydroxytempol 1-O-Glucuronide; 4-OH-midazolam-glucuronide; 4-Hydroxydiclofenac; 4-Hydroxydiclofenac Glucuronide; 4-Hydroxybenzyl Ketoprofen; 4-Hydroxybenzyl Ketoprofen Glucuronide; 4-Hydroxy Levamisole (M1); 4-Hydroxy Levamisole Glucuronide; 4-Hydroxymethamphetamine; 4-Hydroxymethamphetamine Glucuronide; 4-Hydroxypropanolol; 4-Hydroxypropranolol Glucuronide; 4-Hydroxytriazolam; 4-Hydroxy Triazolam Glucuronide; 4-Hydroxyvoriconazole; 4-Hydroxyvoriconazole Glucuronide; 4-OH-midazolam; 5-Hydroxy-Sulfapyridine; 5-Hydroxy-Sulfapyridine-O-Glucuronide; 5-hydroxy-fluvastatin; 5-hydroxy-fluvastatin-glucuronide; 6-beta-OH-gliclazide; 6-beta-OH-gliclazide-glucuronide; 6-hydroxy-fluvastatin; 6-hydroxy-fluvastatin-glucuronide; 7-beta-OH-gliclazide; 7-beta-OH-gliclazide-glucuronide; 7-hydroxy-Efavirenz; 7-hydroxy-Efavirenz Glucuronide; 8,14-Dihydroxyefavirenz; 8,14-Dihydroxyefavirenz Glucuronide; 8-hydroxy-Efavirenz; 8-hydroxy-Efavirenz Glucuronide; chenodeoxycholate; N-Hydroxylated Phenacetin; N-Hydroxylated Phenacetin Glucuronide; R-6-Hydroxywarfarin; R-6-Hydroxywarfarin Glucuronate; R-7-Hydroxywarfarin; R-7-Hydroxy Warfarin Glucuronate; R-8-Hydroxywarfarin; R-8-Hydroxywarfarin Glucuronate; S-4-Hydroxywarfarin; S-4-Hydroxywarfarin Glucuronate; S-6-Hydroxywarfarin; S-6-Hydroxywarfarin Glucuronate; Acetate; Acetyl 4-Aminobenzoylglycine; Acetyl 4-Aminobenzoylglycine Glucuronide; Acetaldehyde; N-acetyl-D-glucosamine; acetaminophen/ paracetamol; Acetaminophen Glucuronide; Acetaminophen glucuronide; N-acetylneuraminate; (R)-Acetoin; Adenine; Adenosylcobalamin; D-alanine; L-alanine; L-alanyl-L-aspartate; L-alanyl-L-glutamine; L-alanyl-L-glutamate; L-alanylglycine; L-alanyl-L-histidine; L-alanyl-L-leucine; L-alanyl-L-threonine; 4-Hydroxyalprazolam; 4-Hydroxyalprazolam Glucuronide; Alpha-Hydroxyalprazolam; Alpha-Hydroxyalprazolam Glucuronide; Desmethylalfentanil (AM14); Desmethylalfentanil Glucuronide (AM14 Glucuronide); AM1c (cyclosporine); AM1c-glucuronide (cyclosporine); N-(4-Hydroxyphenyl)Propanamide (AM5); N-(4-Hydroxyphenyl)Propanamide Glucuronide (AM5 Glucuronide); Desmethylnoralfentanil (AM6); Desmethylnoralfentanil Glucuronide (AM6 Glucuronide); Amiodarone; Carboxylamiodarone (M12); Carboxylamiodarone Glucuronide (M19); Amiodarone Glucuronide (M16); 4-Aminobenzoylglycine; 4-Aminobenzoylglycine Glucuronide; Oxidation Product Of M3 M6; Amantadine M6 Glucuronide; L-arabinose; Arbutin; L-arginine; Arsenobetaine; L-asparagine; L-aspartate; atorvastatin-acid; atorvastatin-acyl-glucuronide / G2; atorvastatin-ether-glucuronide -G1; atorvastatin-lactone; atorvastatin-lactone-ether-glucuronide / G3; (Bis-(P-Hydroxyphenyl)-Pyridyl-2-Methane; Bis-(P-Hydroxy-Phenyl)-Pyridyl-2-Methane Glucuronide; BILR 355; BILR M10; BILR M12; BILR M14; BILR M15; BILR M16; BILR M7; Bosentan; Bosentan Glucuronide; Biotin; benzoate; Benzoic Acid Glucuronide; calcium(2+); S-carboxy ibuprofen; S-carboxy ibuprofen glucuronide; Carbamazepine; Carbamazepine Glucuronide; Cadmium; CD6168; CD6168 Glucuronide; cellobiose; L-cysteinylglycine.

Boundary reactions, extracellular space, both ways: Chloramphenicol; Chloramphenicol 3-Glucuronide; Choline; Cholate; Choline sulfate; Citrate; Chloride; Celecoxib; Carboxycelecoxib; Carboxycelecoxib Glucuronide; Celecoxib Glucuronide; Clopidogrel Carboxylic Acid; Clopidogrel Acyl-Beta-D-Glucuronide; Carbon dioxide; Co2+; L-Carnitine; cerivastatin-M1; cerivastatin-M23; crotonobetaine; Cu2+; cerivastatin-M1-glucuronide; cerivastatin-M23-glucuronide; L-cysteine; Deaminated Amiodarone (M5); Deaminated Amiodarone Glucuronide (M14); Diclofenac; Diclofenac Acyl Glucuronide; deoxycholic acid; Di-N-Desethylamiodarone (DDEA); Di-N-Desethylamiodarone Glucuronide Conjugate (DDEA_Glc); Desmethylastemizole; Desmethylastemozole Glucuronide; Gemcitabine; 2,2-Difluorodeoxyuridine; glycochenodeoxycholate; 1,4-Dihydroxy-2-naphthoate; Diacetyl; Digoxin; Digoxin 16-Glucuronide; Deleobuvir; Deleobuvir Glucuronide; 5-O-Desmethyl Donepezil; 6-O-Desmethyldonepezil; Donepezil Metabolite M11; Donepezil Metabolite M12; Donepezil Metabolite M13; Donepezil Metabolite M14; Donepezil Metabolite M9; Etravarine Dihydroxylated (M4, M5, M6); Etravarine Dihydroxylated Glucuronide; Dihydroxyvoriconazole; Dihydroxyvoriconazole Glucuronide; 2-deoxy-D-ribose; Dextrorphan; Dextrorphan O-Glucuronide; Efavirenz; Efavirenz Glucuronide; Eltrombopag; Eltrombopag Glucuronide (M2); Eltrombopag M3 (Glucuronide Conjugate); Eltrombopag M4 (Glucuronide Conjugate); Estradiol c; Estriol c; Estrone cytosol; Ethanol; Ezetimibe; Ezetimibe Glucuronide; Fe2+; Fe3+; Ferrichrome; Formate; D-Fructose; fluvastatin; fluvstatin-glucuronide; des-isopropyl-dihydro-fluvastatin-tetranor; des-isopropyl-dihydro-fluvastatin-tetranor-glucuronide; D-Galactose; galactitol; D-Glucosamine; gamma-butyrobetaine; glycocholate; glucuronide-conjugate of 3-methoxy-acetaminophen; D-glucose; D-glucuronate; L-glutamine; Galantamine; Galantamine Glucuronide; L-glutamate; Glycine; Glycyl-L-asparagine; Glycyl-L-aspartate; glycine betaine; Glycerol; Glycerol 3-phosphate; Gly-Cys; Glycyl-L-glutamine; Glycyl-L-glutamate; Glycylleucine; Glycyl-L-methionine; Glycylphenylalanine; Glycylproline; Glycyl-L-tyrosine; Gemfibrozil; Gemfibrozil 1-O-Beta-Glucuronide; Gemfibrozil M1 (4-Ring Hydroxylated Metabolite); Gemfibrozil M2 (Benzyl Alcohol Metabolite); Gemfibrozil M3 (Benzoic Acid Metabolite); M3 Glucuronide; M2 Glucuronide; M1 Glucuronide; glucuronide-thiomethyl-acetaminophen conjugate; proton; Water; Hydrogen sulfide; Hg2+; L-histidine; Hesperetin; Hesperetin 3,7-Diglucuronide; Hesperetin 3-O-Glucuronide (Aglycone Of Hesperidin); Hesperetin 3-O-Sulfate; Hesperetin 3-O-Glucuronide 7-Sulfate; Hesperetin 7-O-Glucuronide (Aglycone Of Hesperidin); Hesperetin 7-O-Sulfate; Hesperetin 7-O-Glucuronide 3-Sulfate; ibuprofen-S; ibuprofen acyl glucuronide; L-isoleucine; Indomethacin; Indomethacin Glucuronide; Indinavir; Indanyl Glucuronide M1; Isosorbide 5-Mononitrate; Isosorbide 5-Mononitrate 2-Beta-D-Glucuronide; potassium; Ketoprofen (2-(3-Benzoylphenyl)Propionic Acid); Ketoprofen Glucuronide; D-lactate; L-lactate; L-leucine; Losartan-E3174/ losartan-M6; Losartan; Losartan-N1-glucuronide; Losartan-M4 (glucuronide derivative); Losartan-N2-glucuronide / Losartan-M7; L-lysine; Maltose; Maltohexaose; maltotriose; D-Mannose; Midazolam.

Boundary reactions, extracellular space, both ways: Midazolam Glucuronide; Midazolam-Glucuronide; D-Methionine; L-methionine; L-methionyl-L-alanine; L-methionine-R-sulfoxide; L-Methionine Sulfoxide; magnesium; Misonidazole; Misonidazole Glucuronide; Mn2+; D-Mannitol; Menaquinone 7; Menaquinone 8; Morphine; Morphine 3-Glucuronide; Morphine 6-Glucuronide; Metronidazole; Metronidazole Beta-D-Glucuronide; Sodium; Nicotinate; Ammonium; Nitrite; Nisoldipine (M5); Nisoldipine (M5) Glucuronide; Norverapamil; Norverapamil Glucuronide; O2; O-Desmethylepigalantamine; O-Desmethylepigalantamine Glucuronide; O-Desmethylgalantamine; O-Desmethylgalantamine Glucuronide; Etravarine Monohydroxylated (M1, M2, M3); Etravarine Monohydroxylated Glucuronide (M7); P-Hydroxyphenobarbital; Phenobarbital O-Glucuronide; Ornithine; Lead; L-phenylalanine; Protoheme; p-hydroxyphenylpropionic acid; 3-(3-Hydroxyphenyl)Propionate Glucuronide; Phenacetin Glucuronide; hydrogenphosphate; (R)-Pantothenate; L-proline; Probenecid; Probenecid Acyl Beta-D-Glucuronide; Prontosil; Prontosil Glucuronide; Propranolol; Propranolol Glucuronide; Paroxetine Mi; Paroxetine Mii; Paroxetine Mii Glucuronide; Paroxetine Mi Glucuronide; Putrescine; pitavastatin; pitavastatin-glucuronide; pullulan (n=1200 repeat units, alpha-1,4 and alph-1,6 bounds); pravastatin; pravastatin glucuronide; Ubiquinone-8; R406; Lactam N-Glucuronide Of R406; R529; Glucuronide R529; Regorafenib; Repaglinide; Repaglinide Acyl-Beta-D-Glucuronide; D-ribose; Riboflavin; SKF 104557 (N-Despropyl Ropinirole); SKF 104557 Carbamyl Glucuronide; SKF 96990; SKF 96990 Glucuronide; Hydroxy Ropinirole; SKF 89124 Glucuronide; rosuvastatin; rosuvastatin-glucuronide; Salicin; Sb-611855 (Intermediate Of M3); Sb_Y (Intermediate Of M4); D-glucitol; SCH 488128; SCH 57871; SCH 57871 Glucuronide; L-serine; Nw 1689 (N-Dealkylated Safinamide); Nw 1689 Acyl Glucuronide; Sulfathiazole; Sulfathiazole Glucuronide; simvastatin-acyl-glucuronide; 2-Sulfamoylacetylphenol; 2-Sulfamoylacetylphenol Glucuronide; simvastatin dihydroxy acid form; SN-38; SN38 glucuronide; sulfate; Spermidine; Sulfinpyrazone; Sulfinpyrazone Glucuronide; Sulfinpyrazone Sulfone; Sulfinpyrazone Sulfone Glucuronide; Sitagliptin; Sitagliptin M3 (Ether Glucuronide Conjugate Of A Hydroxylated Derivative); Sitagliptin M4 (N-Carbomyl Glucuronide Conjugate); Succinate; Sucrose; N-(2-Methyl-3-Chlorophenyl)-Anthranilic Acid; Taurine; taurocholate; taurochenodeoxycholate; Taurodeoxycholic acid; Troglitazone; Troglitazone Glucuronide; Thiamin; L-threonine; thiomethyl-sulphoxide-conjugate-acetaminophen; Tolfenamic Acid; Tolfenamic Acid 1A; Tolfenamic Acid 1B; Tolfenamic Acid 1X; Tolfenamic Acid 2; Tolfenamic Acid 2A; Tolfenamic Acid 3; Tolfenamic Acid 4; N-(2-Hydroxymethyl-3-Chlorophenyl)-Anthranilic Acid; N-(2-Hydroxymethyl-3-Chloro-4-Hydroxyphenyl)-Anthranilic Acid; N-(2-Formyl-3-Chlorophenyl) Anthranilic Acid; N-(2-Methyl-3- Chloro-4-Hydroxyphenyl)-Anthranilic Acid; Tolfenamic Acid M4A; N-(2-Methyl-3-Chloro-5-Hydroxyphenyl)-Anthranilic Acid; Tolfenamic Acid M5A; Tolfenamic Acid M5B; N-(2-Carboxy-3-Chlorophenyl)-Anthranilic Acid; N-(2-Methyl-3-Chloro-4-Metoxyphenyl)-Anthranilic Acid; Telmisartan; Telmisartan Glucuronide; thiomethyl-conjugate-acetaminophen; Tolcapone; Tolcapone N-Acetyl Amino Metabolite; Tolcapone N-Acetyl Amino Glucuronide; Tolcapone Amine Derivative; Tolcapone Amine Glucuronide; Tolcapone 3-Beta-D-Glucuronide; Tempol 1-O-Glucuronide And 4-O-Glucoside; Tempol 4-O-Glucoside; Tempol 4-O-Glucuronide; Tempol Hydroxylamine.

Boundary reactions, extracellular space, both ways: Trehalose; L-tryptophan; thiomethyl-sulphoxide-acetaminophen-glucuronide; L-tyrosine; uracil; Urea; L-valine; Xanthine; Zinc.

Genes: NP_687647.1, SAG0623, SAG1427, NP_688424.1, SAG0787, SAG0001, NP_687972.1, SAG0960, SAG0724, SAG1154, NP_688016.1, SAG1005, SAG0505, SAG1142, SAG0939, SAG0566, SAG1713, SAG1863, NP_687215.1, NP_688703.1, SAG0565, SAG1595, NP_688586.1, SAG1153, SAG0002, NP_688585.1, SAG1594, SAG0828, NP_687843.1, SAG1870, SAG1621, SAG0850, SAG1574, SAG0315, SAG0064, SAG0075, NP_689093.1, SAG2108, SAG1429, SAG1770, SAG0060, SAG0158, NP_687193.1, SAG1771, NP_689088.1, SAG2103, SAG0871, SAG0085, NP_687476.1, SAG0445, SAG0810, NP_687825.1, SAG0270, SAG2107, NP_689092.1, SAG0215, SAG0068, SAG0066, SAG0485, NP_687515.1, SAG1302, SAG0950, SAG0070, SAG2140, SAG0062, SAG0083, SAG1668, SAG0071, SAG1754, SAG1358, SAG0061, SAG0069, SAG1712, SAG0214, SAG0077, SAG1519, NP_687390.1, SAG0356, SAG2137, SAG1793, SAG1832, SAG0057, SAG0129, SAG0207, NP_687242.1, SAG0202, SAG0065, NP_687350.1, SAG0316, NP_687555.1, SAG0526, SAG0072, SAG1669, SAG0074, SAG1368, SAG0063, SAG0073, SAG0076, SAG0058, NP_687149.1, SAG0113, SAG0082, SAG0869, SAG0268, NP_688550.1, SAG1557, NP_688902.1, SAG2109, NP_689153.1, SAG2168, NP_687726.1, SAG0711, SAG2065, SAG2110, SAG1484, SAG0067, SAG1370, SAG0750, SAG1714, SAG0014, SAG0081, SAG0536, NP_689043.1, SAG2057, SAG0544, SAG1667, SAG1382, SAG0059, SAG1301, SAG1383, SAG0719, SAG1341, SAG0720, NP_687738.1, SAG0723, SAG1354, NP_688423.1, SAG1426, SAG0084, SAG0408, SAG0160, SAG0161, SAG0378